One subsystem of Path2Models BMID000000142659, a genome-scale metabolic model of Escherichia coli O83:H1 (strain NRG 857C / AIEC): 2 reactions and 2 genes.
The model assigns no subsystems; reactions are grouped by the KEGG pathway of their KEGG reaction, so a group may be only a fragment of its pathway. Arrows are two-way because the pipeline did not curate directions.

- 2 H2O + gamma-linolenate + an oxidized electron acceptor <-> AH2 + linoleate + dioxygen in the intracellular. Linoleoyl-CoA,hydrogen-donor:oxygen oxidoreductase (EC 1.14.19.-, 1.14.19.3), encoded by NRG857_06320.
- linoleate + 1-acylglycerophosphocholine <-> a 1,2-diacyl-sn-glycero-3-phosphocholine + H2O in the intracellular. Phosphatidylcholine 2-acylhydrolase (EC 3.1.1.4), encoded by NRG857_18965.

Genes: NRG857_18965, NRG857_06320

Subsystem: Linoleic acid metabolism